One subsystem of Model Exported from COBRA Toolbox (hongzhonglu/yeast_GEM_multi_omics_analysis), a genome-scale metabolic model of Saccharomyces cerevisiae S288C: 6 reactions and 7 genes.

- D-mannose 1-phosphate + GTP + H+ → diphosphate + GDP-alpha-D-mannose in the cytoplasm. mannose-1-phosphate guanylyltransferase, encoded by PSA1 [YDL055C].
- D-mannose 1-phosphate ⇌ D-mannose 6-phosphate in the cytoplasm. phosphomannomutase, encoded by SEC53 [YFL045C].
- D-mannose 6-phosphate ⇌ D-fructose 6-phosphate in the cytoplasm. mannose-6-phosphate isomerase, encoded by PMI40 [YER003C]. alternative MetaNetX ID MNXR124423 (PR #220)
- ATP + D-fructose 6-phosphate → ADP + beta-D-fructose 2,6-bisphosphate + H+ in the cytoplasm. 6-phosphofructo-2-kinase, encoded by PFK26 [YIL107C] or PFK27 [YOL136C].
- ATP + D-fructose 1-phosphate → ADP + D-fructose 1,6-bisphosphate + H+ in the cytoplasm. fructose-1-phosphate kinase, no gene assigned.
- ATP + D-glyceraldehyde → ADP + glyceraldehyde 3-phosphate + H+ in the cytoplasm. D-glyceraldehyde kinase, encoded by DAK1 [YML070W] or DAK2 [YFL053W]. New rxns from databases curation (PR #304)

Subsystem: Fructose and mannose metabolism